# Metabolic pathways - Bacillus sp. S3 (part 8 of 8)
KEGG pathway baca01100
Organism: Bacillus sp. S3 (Prokaryotes > Bacteria > Bacilli > Bacillus)
Projected from a reference pathway through KEGG orthologs, so not all of it need apply to this organism.

Further reactions:
  ITP <=> IMP. ITP + H2O <=> IMP + Diphosphate (R00720, EC 3.6.1.66). Catalysed by XTP/dITP diphosphohydrolase: FAY30_18000.
  ITP <=> IDP. ATP + IDP <=> ADP + ITP (R00722, EC 2.7.4.6). Catalysed by nucleoside-diphosphate kinase: FAY30_15985.
  Ethanol <=> Acetaldehyde. Ethanol + NAD+ <=> Acetaldehyde + NADH + H+ (R00754, EC 1.1.1.1). Catalysed by S-(hydroxymethyl)glutathione dehydrogenase / alcohol dehydrogenase: FAY30_09870; acetaldehyde dehydrogenase / alcohol dehydrogenase: adhE.
  Maltose 6'-phosphate <=> D-Glucose 6-phosphate. H2O + Maltose 6'-phosphate <=> D-Glucose + D-Glucose 6-phosphate (R00838, EC 3.2.1.122). Catalysed by maltose-6'-phosphate glucosidase: FAY30_23865.
  D-Ribose <=> D-Ribose 5-phosphate. ATP + D-Ribose <=> ADP + D-Ribose 5-phosphate (R01051, EC 2.7.1.15). Catalysed by ribokinase: rbsK (FAY30_00840), FAY30_22695.
  ADP-ribose <=> D-Ribose 5-phosphate. ADP-ribose + H2O <=> AMP + D-Ribose 5-phosphate (R01054, EC 3.6.1.13, 3.6.1.-). Catalysed by ADP-ribose diphosphatase: FAY30_16375, FAY30_23725.
  Butanal <=> Butanoyl-CoA. Butanal + CoA + NAD+ <=> Butanoyl-CoA + NADH + H+ (R01172, EC 1.2.1.10). Catalysed by acetaldehyde dehydrogenase (acetylating): FAY30_21545; acetaldehyde dehydrogenase / alcohol dehydrogenase: adhE.
  Butanoylphosphate <=> Butanoyl-CoA. Butanoyl-CoA + Orthophosphate <=> CoA + Butanoylphosphate (R01174, EC 2.3.1.19). Catalysed by phosphate butyryltransferase: yqiS (FAY30_16575).
  O-Acetyl-L-homoserine <=> L-Homocysteine. O-Acetyl-L-homoserine + Hydrogen sulfide <=> L-Homocysteine + Acetate (R01287, EC 2.5.1.49). Catalysed by O-acetylhomoserine (thiol)-lyase: FAY30_19875.
  2-Oxosuccinamate <=> Oxaloacetate. 2-Oxosuccinamate + H2O <=> Oxaloacetate + Ammonia (R00348, EC 3.5.1.3). Catalysed by omega-amidase: FAY30_08110.
  Acyl-[acyl-carrier protein] <=> trans-2,3-Dehydroacyl-[acyl-carrier protein]. Acyl-[acyl-carrier protein] + NADP+ <=> trans-2,3-Dehydroacyl-[acyl-carrier protein] + NADPH + H+ (R01404, EC 1.3.1.10, 1.3.1.104). Catalysed by enoyl-[acyl-carrier protein] reductase I: fabI; enoyl-[acyl-carrier protein] reductase III: fabL.
  Cob(I)alamin <=> Cobamide coenzyme. ATP + Cob(I)alamin <=> Triphosphate + Cobamide coenzyme (R01492, EC 2.5.1.17). Catalysed by cob(I)alamin adenosyltransferase: FAY30_10715.
  Deoxycytidine <=> dCMP. dCMP + H2O <=> Deoxycytidine + Orthophosphate (R01664, EC 3.1.3.5). Catalysed by 2',3'-cyclic-nucleotide 2'-phosphodiesterase / 3'-nucleotidase / 5'-nucleotidase: FAY30_20695.
  Butanoylphosphate <=> Butanoic acid. ATP + Butanoic acid <=> ADP + Butanoylphosphate (R01688, EC 2.7.2.7). Catalysed by butyrate kinase: FAY30_16565.
  Butanoic acid <=> Butanoyl-CoA. Butanoyl-CoA + Acetate <=> Butanoic acid + Acetyl-CoA (R01179, EC 2.8.3.8). Catalysed by acetate CoA/acetoacetate CoA-transferase alpha subunit: atoD, FAY30_15300; acetate CoA/acetoacetate CoA-transferase beta subunit: FAY30_03045, FAY30_15295.
  (R)-S-Lactoylglutathione <=> (R)-Lactate. (R)-S-Lactoylglutathione + H2O <=> Glutathione + (R)-Lactate (R01736, EC 3.1.2.6). Catalysed by hydroxyacylglutathione hydrolase: FAY30_16955.
  2-Keto-D-gluconic acid <=> D-Gluconic acid. D-Gluconic acid + NADP+ <=> 2-Keto-D-gluconic acid + NADPH + H+ (R01739, EC 1.1.1.215). Catalysed by glyoxylate/hydroxypyruvate/2-ketogluconate reductase: FAY30_13470.
  2-Keto-D-gluconic acid <=> D-Gluconic acid. D-Gluconic acid + FAD <=> 2-Keto-D-gluconic acid + FADH2 (R01741, EC 1.1.99.3). Catalysed by gluconate 2-dehydrogenase alpha chain: FAY30_25460; gluconate 2-dehydrogenase gamma chain: FAY30_25465.
  O-Acetyl-L-homoserine <=> L-Homoserine. Acetyl-CoA + L-Homoserine <=> CoA + O-Acetyl-L-homoserine (R01776, EC 2.3.1.31). Catalysed by homoserine O-succinyltransferase/O-acetyltransferase: metA.
  O-Acetyl-L-homoserine <=> L-Homocysteine. O-Acetyl-L-homoserine + Thiosulfate + Thioredoxin + H+ <=> L-Homocysteine + Sulfite + Thioredoxin disulfide + Acetate (R02026). Catalysed by cystathionine gamma-synthase: FAY30_19480; O-acetylhomoserine (thiol)-lyase: FAY30_19875.
  Imidazole-4-acetaldehyde <=> Imidazole-4-acetate. Imidazole-4-acetaldehyde + NAD+ + H2O <=> Imidazole-4-acetate + NADH + H+ (R04065, EC 1.2.1.3). Catalysed by aldehyde dehydrogenase (NAD+): FAY30_13120, FAY30_23635.
  D-Mannitol 1-phosphate <=> D-Fructose 6-phosphate. D-Mannitol 1-phosphate + NAD+ <=> D-Fructose 6-phosphate + NADH + H+ (R00758, EC 1.1.1.17). Catalysed by mannitol-1-phosphate 5-dehydrogenase: FAY30_01105.
  (S)-Lactaldehyde <=> Methylglyoxal. (S)-Lactaldehyde + NADP+ <=> Methylglyoxal + NADPH + H+ (R02260, EC 1.1.1.283). Catalysed by methylglyoxal/glyoxal reductase: FAY30_04825.
  Nicotinamide-beta-riboside <=> Nicotinamide. Nicotinamide-beta-riboside + Orthophosphate <=> Nicotinamide + alpha-D-Ribose 1-phosphate (R02294, EC 2.4.2.1). Catalysed by purine-nucleoside phosphorylase: FAY30_16335; purine-nucleoside phosphorylase: deoD.
  Nicotinamide-beta-riboside <=> Nicotinamide D-ribonucleotide. Nicotinamide D-ribonucleotide + H2O <=> Nicotinamide-beta-riboside + Orthophosphate (R02323, EC 3.1.3.5). Catalysed by 2',3'-cyclic-nucleotide 2'-phosphodiesterase / 3'-nucleotidase / 5'-nucleotidase: FAY30_20695.
  Nicotinamide D-ribonucleotide <=> NAD+. ATP + Nicotinamide D-ribonucleotide <=> Diphosphate + NAD+ (R00137, EC 2.7.7.18). Catalysed by nicotinate-nucleotide adenylyltransferase: FAY30_17395.
  Deoxycytidine <=> Deoxyuridine. Deoxycytidine + H2O <=> Deoxyuridine + Ammonia (R02485, EC 3.5.4.5). Catalysed by cytidine deaminase: FAY30_17205, FAY30_22255.
  Deoxyuridine <=> dUMP. ATP + Deoxyuridine <=> ADP + dUMP (R02099, EC 2.7.1.21). Catalysed by thymidine kinase: FAY30_25050.
  Deoxyuridine <=> dUMP. dUMP + H2O <=> Deoxyuridine + Orthophosphate (R02102, EC 3.1.3.5). Catalysed by 2',3'-cyclic-nucleotide 2'-phosphodiesterase / 3'-nucleotidase / 5'-nucleotidase: FAY30_20695.
  Deoxyuridine <=> Uracil. Deoxyuridine + Orthophosphate <=> Uracil + 2-Deoxy-D-ribose 1-phosphate (R02484, EC 2.4.2.2, 2.4.2.1). Catalysed by pyrimidine-nucleoside phosphorylase: FAY30_16330; purine-nucleoside phosphorylase: FAY30_16335; purine-nucleoside phosphorylase: deoD.
  (R)-S-Lactoylglutathione <=> Methylglyoxal. (R)-S-Lactoylglutathione <=> Glutathione + Methylglyoxal (R02530, EC 4.4.1.5). Catalysed by lactoylglutathione lyase: FAY30_12500.
  Mannitol <=> D-Mannitol 1-phosphate. Protein N(pi)-phospho-L-histidine + Mannitol <=> Protein histidine + D-Mannitol 1-phosphate (R02704, EC 2.7.1.197). Catalysed by mannitol PTS system EIIA component: FAY30_01120; mannitol PTS system EIICBA or EIICB component: FAY30_01095, FAY30_01110.
  beta-D-Fructose 6-phosphate <=> alpha-D-Glucose 6-phosphate. alpha-D-Glucose 6-phosphate <=> beta-D-Fructose 6-phosphate (R02740, EC 5.3.1.9). Catalysed by glucose-6-phosphate isomerase: FAY30_19615.
  2-Deoxy-D-ribose 1-phosphate <=> 2-Deoxy-D-ribose 5-phosphate (R02749, EC 5.4.2.7). Catalysed by phosphopentomutase: deoB.
  2-Deoxy-D-ribose 5-phosphate <=> D-Glyceraldehyde 3-phosphate. 2-Deoxy-D-ribose 5-phosphate <=> D-Glyceraldehyde 3-phosphate + Acetaldehyde (R01066, EC 4.1.2.4). Catalysed by deoxyribose-phosphate aldolase: deoC (FAY30_06785), deoC (FAY30_13275), deoC (FAY30_17270).
  2-Deoxy-D-ribose 5-phosphate <=> Deoxyribose. 2-Deoxy-D-ribose 5-phosphate + ADP <=> Deoxyribose + ATP (R02750, EC 2.7.1.15). Catalysed by ribokinase: rbsK, FAY30_22695.
  3-Oxoacyl-[acyl-carrier protein] <=> (3R)-3-Hydroxyacyl-[acyl-carrier protein]. (3R)-3-Hydroxyacyl-[acyl-carrier protein] + NADP+ <=> 3-Oxoacyl-[acyl-carrier protein] + NADPH + H+ (R02767, EC 1.1.1.100). Catalysed by 3-oxoacyl-[acyl-carrier protein] reductase: FAY30_03370, fabG, FAY30_09375, FAY30_11705, FAY30_11835, FAY30_15175, FAY30_22885, FAY30_23590, FAY30_23895, FAY30_23900, FAY30_26750.
  (3R)-3-Hydroxyacyl-[acyl-carrier protein] <=> trans-2,3-Dehydroacyl-[acyl-carrier protein]. (3R)-3-Hydroxyacyl-[acyl-carrier protein] <=> trans-2,3-Dehydroacyl-[acyl-carrier protein] + H2O (R10208, EC 4.2.1.59). Catalysed by 3-hydroxyacyl-[acyl-carrier-protein] dehydratase: fabZ.
  UDP-N-acetylmuramoyl-L-alanine <=> UDP-N-acetylmuramoyl-L-alanyl-D-glutamate. ATP + UDP-N-acetylmuramoyl-L-alanine + D-Glutamate <=> ADP + Orthophosphate + UDP-N-acetylmuramoyl-L-alanyl-D-glutamate (R02783, EC 6.3.2.9). Catalysed by UDP-N-acetylmuramoylalanine--D-glutamate ligase: FAY30_08715.
  UDP-N-acetylmuramoyl-L-alanyl-gamma-D-glutamyl-L-lysine <=> UDPMurNAc(oyl-L-Ala-D-gamma-Glu-L-Lys-D-Ala-D-Ala). ATP + UDP-N-acetylmuramoyl-L-alanyl-gamma-D-glutamyl-L-lysine + D-Alanyl-D-alanine <=> ADP + Orthophosphate + UDPMurNAc(oyl-L-Ala-D-gamma-Glu-L-Lys-D-Ala-D-Ala) (R04573, EC 6.3.2.10). Catalysed by UDP-N-acetylmuramoyl-tripeptide--D-alanyl-D-alanine ligase: FAY30_01415.
  UDPMurNAc(oyl-L-Ala-D-gamma-Glu-L-Lys-D-Ala-D-Ala) <=> MurAc(oyl-L-Ala-D-gamma-Glu-L-Lys-D-Ala-D-Ala)-diphospho-undecaprenol. UDPMurNAc(oyl-L-Ala-D-gamma-Glu-L-Lys-D-Ala-D-Ala) + di-trans,poly-cis-Undecaprenyl phosphate <=> UMP + MurAc(oyl-L-Ala-D-gamma-Glu-L-Lys-D-Ala-D-Ala)-diphospho-undecaprenol (R05629, EC 2.7.8.13). Catalysed by phospho-N-acetylmuramoyl-pentapeptide-transferase: FAY30_08710.
  MurAc(oyl-L-Ala-D-gamma-Glu-L-Lys-D-Ala-D-Ala)-diphospho-undecaprenol <=> Undecaprenyl-diphospho-N-acetylmuramoyl-(N-acetylglucosamine)-L-alanyl-gamma-D-glutamyl-L-lysyl-D-alanyl-D-alanine. MurAc(oyl-L-Ala-D-gamma-Glu-L-Lys-D-Ala-D-Ala)-diphospho-undecaprenol + UDP-N-acetyl-alpha-D-glucosamine <=> Undecaprenyl-diphospho-N-acetylmuramoyl-(N-acetylglucosamine)-L-alanyl-gamma-D-glutamyl-L-lysyl-D-alanyl-D-alanine + UDP (R05662, EC 2.4.1.227). Catalysed by UDP-N-acetylglucosamine--N-acetylmuramyl-(pentapeptide) pyrophosphoryl-undecaprenol N-acetylglucosamine transferase: murG, FAY30_26160.
  XTP <=> Xanthosine 5'-phosphate. XTP + H2O <=> Xanthosine 5'-phosphate + Diphosphate (R02720, EC 3.6.1.66). Catalysed by XTP/dITP diphosphohydrolase: FAY30_18000.
  Pantetheine <=> Pantetheine 4'-phosphate. ATP + Pantetheine <=> ADP + Pantetheine 4'-phosphate (R02971, EC 2.7.1.33). Catalysed by type III pantothenate kinase: FAY30_00410.
  3-Mercaptolactate <=> Mercaptopyruvate. 3-Mercaptolactate + NAD+ <=> Mercaptopyruvate + NADH + H+ (R03104, EC 1.1.1.27). Catalysed by L-lactate dehydrogenase: FAY30_16995.
  UDP-N-acetylmuramoyl-L-alanine <=> UDP-N-acetylmuramate. ATP + UDP-N-acetylmuramate + L-Alanine <=> ADP + Orthophosphate + UDP-N-acetylmuramoyl-L-alanine (R03193, EC 6.3.2.8). Catalysed by UDP-N-acetylmuramate--alanine ligase: FAY30_18590.
  O-Acetyl-L-homoserine <=> L-Cystathionine. O-Acetyl-L-homoserine + L-Cysteine <=> L-Cystathionine + Acetate (R03217, EC 2.5.1.48). Catalysed by cystathionine gamma-synthase: FAY30_19480.
  4-Trimethylammoniobutanal <=> 4-Trimethylammoniobutanoate. 4-Trimethylammoniobutanal + NAD+ + H2O <=> 4-Trimethylammoniobutanoate + NADH + H+ (R03283, EC 1.2.1.3). Catalysed by aldehyde dehydrogenase (NAD+): FAY30_13120, FAY30_23635.
  3-Hydroxyphenylacetate <=> 3,4-Dihydroxyphenylacetate. 3-Hydroxyphenylacetate + Oxygen + NADH + H+ <=> 3,4-Dihydroxyphenylacetate + NAD+ + H2O (R03299, EC 1.14.14.9). Catalysed by 4-hydroxyphenylacetate 3-monooxygenase: hpaB, FAY30_13510, FAY30_13525.
  2',3'-Cyclic AMP <=> 3'-AMP. 2',3'-Cyclic AMP + H2O <=> 3'-AMP (R03537, EC 3.1.4.16). Catalysed by 2',3'-cyclic-nucleotide 2'-phosphodiesterase / 3'-nucleotidase: FAY30_06740; 2',3'-cyclic-nucleotide 2'-phosphodiesterase / 3'-nucleotidase / 5'-nucleotidase: FAY30_20695; 2',3'-cyclic-nucleotide 2'-phosphodiesterase: FAY30_09415.
  3'-AMP <=> Adenosine. 3'-AMP + H2O <=> Adenosine + Orthophosphate (R01562, EC 3.1.3.6). Catalysed by 2',3'-cyclic-nucleotide 2'-phosphodiesterase / 3'-nucleotidase: FAY30_06740; 2',3'-cyclic-nucleotide 2'-phosphodiesterase / 3'-nucleotidase / 5'-nucleotidase: FAY30_20695.
  2',3'-Cyclic UMP <=> 3'-UMP. 2',3'-Cyclic UMP + H2O <=> 3'-UMP (R03538, EC 3.1.4.16). Catalysed by 2',3'-cyclic-nucleotide 2'-phosphodiesterase / 3'-nucleotidase: FAY30_06740; 2',3'-cyclic-nucleotide 2'-phosphodiesterase / 3'-nucleotidase / 5'-nucleotidase: FAY30_20695; 2',3'-cyclic-nucleotide 2'-phosphodiesterase: FAY30_09415.
  3'-UMP <=> Uridine. 3'-UMP + H2O <=> Uridine + Orthophosphate (R01877, EC 3.1.3.6). Catalysed by 2',3'-cyclic-nucleotide 2'-phosphodiesterase / 3'-nucleotidase: FAY30_06740; 2',3'-cyclic-nucleotide 2'-phosphodiesterase / 3'-nucleotidase / 5'-nucleotidase: FAY30_20695.
  Carbamate <=> Carbamoyl phosphate. ATP + Carbamate <=> ADP + Carbamoyl phosphate (R01395, EC 2.7.2.2, 6.3.5.5). Catalysed by carbamate kinase: arcC; carbamoyl-phosphate synthase large subunit: FAY30_01655, carB; carbamoyl-phosphate synthase small subunit: FAY30_06275, carA.
  D-Allose 6-phosphate <=> D-Allulose 6-phosphate (R09030, EC 5.3.1.6). Catalysed by ribose 5-phosphate isomerase B: FAY30_13295, rpiB.
  L-Selenocysteine <=> L-Alanine + Hydrogen selenide. L-Selenocysteine + Reduced acceptor <=> Hydrogen selenide + L-Alanine + Acceptor (R03599, EC 4.4.1.16). Catalysed by cysteine desulfurase / selenocysteine lyase: FAY30_19845.
  Hydrogen selenide <=> Selenophosphoric acid. ATP + Hydrogen selenide + H2O <=> AMP + Selenophosphoric acid + Orthophosphate (R03595, EC 2.7.9.3). Catalysed by selenide, water dikinase: selD (FAY30_12940).
  Selenophosphoric acid <=> L-Selenocysteinyl-tRNA(Sec). L-Seryl-tRNA(Sec) + Selenophosphoric acid <=> L-Selenocysteinyl-tRNA(Sec) + Orthophosphate (R08219, EC 2.9.1.1). Catalysed by L-seryl-tRNA(Ser) seleniumtransferase: FAY30_12955.
  Glutaminyl-tRNA <=> L-Glutamine. ATP + L-Glutamine + tRNA(Gln) <=> AMP + Diphosphate + Glutaminyl-tRNA (R03652, EC 6.1.1.18). Catalysed by glutaminyl-tRNA synthetase: FAY30_05845.
  Phylloquinone <=> Phylloquinol. Phylloquinone + NADH + H+ <=> Phylloquinol + NAD+ (R03816, EC 1.6.5.2). Catalysed by NAD(P)H dehydrogenase (quinone): FAY30_21830; NAD(P)H dehydrogenase (quinone): wrbA.
  Glutaminyl-tRNA <=> L-Glutamyl-tRNA(Gln). Glutaminyl-tRNA + L-Glutamate + Orthophosphate + ADP <=> L-Glutamyl-tRNA(Gln) + L-Glutamine + ATP + H2O (R03905, EC 6.3.5.7). Catalysed by aspartyl-tRNA(Asn)/glutamyl-tRNA(Gln) amidotransferase subunit A: gatA (FAY30_02135); aspartyl-tRNA(Asn)/glutamyl-tRNA(Gln) amidotransferase subunit B: gatB (FAY30_02140); aspartyl-tRNA(Asn)/glutamyl-tRNA(Gln) amidotransferase subunit C: gatC (FAY30_02130).
  L-Glutamyl-tRNA(Gln) <=> L-Glutamate. ATP + L-Glutamate + tRNA(Gln) <=> AMP + Diphosphate + L-Glutamyl-tRNA(Gln) (R03651, EC 6.1.1.24). Catalysed by nondiscriminating glutamyl-tRNA synthetase: FAY30_00520.
  2',3'-Cyclic CMP <=> 3'-CMP. 2',3'-Cyclic CMP + H2O <=> 3'-CMP (R03929, EC 3.1.4.16). Catalysed by 2',3'-cyclic-nucleotide 2'-phosphodiesterase / 3'-nucleotidase: FAY30_06740; 2',3'-cyclic-nucleotide 2'-phosphodiesterase / 3'-nucleotidase / 5'-nucleotidase: FAY30_20695; 2',3'-cyclic-nucleotide 2'-phosphodiesterase: FAY30_09415.
  3'-CMP <=> Cytidine. 3'-CMP + H2O <=> Cytidine + Orthophosphate (R02370, EC 3.1.3.6). Catalysed by 2',3'-cyclic-nucleotide 2'-phosphodiesterase / 3'-nucleotidase: FAY30_06740; 2',3'-cyclic-nucleotide 2'-phosphodiesterase / 3'-nucleotidase / 5'-nucleotidase: FAY30_20695.
  Globoside <=> alpha-D-Galactosyl-(1->4)-beta-D-galactosyl-(1->4)-beta-D-glucosyl-(1<->1)-ceramide. alpha-D-Galactosyl-(1->4)-beta-D-galactosyl-(1->4)-beta-D-glucosyl-(1<->1)-ceramide + N-Acetyl-D-galactosamine <=> Globoside + H2O (R04184, EC 3.2.1.52). Catalysed by hexosaminidase: FAY30_01695, FAY30_22465, FAY30_23170.
  alpha-D-Galactosyl-(1->4)-beta-D-galactosyl-(1->4)-beta-D-glucosyl-(1<->1)-ceramide <=> Lactosylceramide. alpha-D-Galactosyl-(1->4)-beta-D-galactosyl-(1->4)-beta-D-glucosyl-(1<->1)-ceramide + H2O <=> D-Galactose + Lactosylceramide (R03618, EC 3.2.1.22). Catalysed by alpha-galactosidase: FAY30_26880; alpha-galactosidase: FAY30_03260.
  2-Methylbut-2-enoyl-CoA <=> (S)-2-Methylbutanoyl-CoA. (S)-2-Methylbutanoyl-CoA + Acceptor <=> 2-Methylbut-2-enoyl-CoA + Reduced acceptor (R03172, EC 1.3.8.1, 1.3.8.7). Catalysed by butyryl-CoA dehydrogenase: FAY30_01145, FAY30_25125; acyl-CoA dehydrogenase: FAY30_11880.
  N-Acetyl-D-galactosaminyl-(N-acetylneuraminyl)-D-galactosyl-D-glucosylceramide <=> GM3. N-Acetyl-D-galactosaminyl-(N-acetylneuraminyl)-D-galactosyl-D-glucosylceramide + H2O <=> GM3 + N-Acetyl-D-galactosamine (R04586, EC 3.2.1.52). Catalysed by hexosaminidase: FAY30_01695, FAY30_22465, FAY30_23170.
  5-Hydroxyindoleacetaldehyde <=> 5-Hydroxyindoleacetate. 5-Hydroxyindoleacetaldehyde + NAD+ + H2O <=> 5-Hydroxyindoleacetate + H+ + NADH (R04903, EC 1.2.1.3). Catalysed by aldehyde dehydrogenase (NAD+): FAY30_13120, FAY30_23635.
  L-Selenocysteine <=> L-Selenocystathionine. O-Phosphorylhomoserine + L-Selenocysteine <=> L-Selenocystathionine + Orthophosphate (R04944, EC 2.5.1.48). Catalysed by cystathionine gamma-synthase: FAY30_19480.
  L-Selenocystathionine <=> Selenohomocysteine. L-Selenocystathionine + H2O <=> Selenohomocysteine + Ammonia + Pyruvate (R04941, EC 4.4.1.13). Catalysed by cysteine-S-conjugate beta-lyase: metC; cysteine-S-conjugate beta-lyase: FAY30_19650.
  Selenohomocysteine <=> L-Selenomethionine. Selenohomocysteine + 5-Methyltetrahydropteroyltri-L-glutamate <=> L-Selenomethionine + Tetrahydropteroyltri-L-glutamate (R09365, EC 2.1.1.13, 2.1.1.14). Catalysed by 5-methyltetrahydrofolate--homocysteine methyltransferase: metH; 5-methyltetrahydropteroyltriglutamate--homocysteine methyltransferase: metE, FAY30_19155; methionine synthase / methylenetetrahydrofolate reductase (NADH): FAY30_19490.
  L-Selenomethionine <=> Methaneselenol. L-Selenomethionine + H2O <=> Methaneselenol + Ammonia + 2-Oxobutanoate (R04770, EC 4.4.1.11). Catalysed by methionine-gamma-lyase: megL.
  L-Selenomethionine <=> Selenomethionyl-tRNA(Met). ATP + L-Selenomethionine + tRNA(Met) <=> AMP + Diphosphate + Selenomethionyl-tRNA(Met) (R04773, EC 6.1.1.10). Catalysed by methionyl-tRNA synthetase: metG (FAY30_00225), FAY30_01200.
  L-Selenocysteine <=> L-Selenocystathionine. O-Succinyl-L-homoserine + L-Selenocysteine <=> L-Selenocystathionine + Succinate (R04946, EC 2.5.1.48). Catalysed by cystathionine gamma-synthase: FAY30_19480.
  GA2 <=> Lactosylceramide. GA2 + H2O <=> Lactosylceramide + N-Acetyl-D-galactosamine (R03492, EC 3.2.1.52). Catalysed by hexosaminidase: FAY30_01695, FAY30_22465, FAY30_23170.
  2',3'-Cyclic GMP <=> Guanosine 3'-phosphate. 2',3'-Cyclic GMP + H2O <=> Guanosine 3'-phosphate (R05135, EC 3.1.4.16). Catalysed by 2',3'-cyclic-nucleotide 2'-phosphodiesterase / 3'-nucleotidase: FAY30_06740; 2',3'-cyclic-nucleotide 2'-phosphodiesterase / 3'-nucleotidase / 5'-nucleotidase: FAY30_20695; 2',3'-cyclic-nucleotide 2'-phosphodiesterase: FAY30_09415.
  Guanosine 3'-phosphate <=> Guanosine. Guanosine 3'-phosphate + H2O <=> Guanosine + Orthophosphate (R02148, EC 3.1.3.6). Catalysed by 2',3'-cyclic-nucleotide 2'-phosphodiesterase / 3'-nucleotidase: FAY30_06740; 2',3'-cyclic-nucleotide 2'-phosphodiesterase / 3'-nucleotidase / 5'-nucleotidase: FAY30_20695.
  trans-3-Chloroacrylic acid <=> trans-3-Chloroallyl aldehyde. trans-3-Chloroallyl aldehyde + H2O <=> trans-3-Chloroacrylic acid + 2 H+ (R05237, EC 1.2.1.3). Catalysed by aldehyde dehydrogenase (NAD+): FAY30_13120, FAY30_23635.
  trans-3-Chloroallyl aldehyde <=> trans-3-Chloro-2-propene-1-ol. trans-3-Chloro-2-propene-1-ol + NAD+ <=> trans-3-Chloroallyl aldehyde + NADH + H+ (R05233, EC 1.1.1.1). Catalysed by S-(hydroxymethyl)glutathione dehydrogenase / alcohol dehydrogenase: FAY30_09870; acetaldehyde dehydrogenase / alcohol dehydrogenase: adhE.
  cis-3-Chloroacrylic acid <=> cis-3-Chloroallyl aldehyde. cis-3-Chloroallyl aldehyde + H2O <=> cis-3-Chloroacrylic acid + 2 H+ (R05238, EC 1.2.1.3). Catalysed by aldehyde dehydrogenase (NAD+): FAY30_13120, FAY30_23635.
  cis-3-Chloroallyl aldehyde <=> cis-3-Chloro-2-propene-1-ol. cis-3-Chloro-2-propene-1-ol + NAD+ <=> cis-3-Chloroallyl aldehyde + NADH + H+ (R05234, EC 1.1.1.1). Catalysed by S-(hydroxymethyl)glutathione dehydrogenase / alcohol dehydrogenase: FAY30_09870; acetaldehyde dehydrogenase / alcohol dehydrogenase: adhE.
  Chloroacetic acid <=> Chloroacetaldehyde. Chloroacetaldehyde + NAD+ + H2O <=> Chloroacetic acid + NADH + H+ (R05286, EC 1.2.1.3). Catalysed by aldehyde dehydrogenase (NAD+): FAY30_13120, FAY30_23635.
  4-Chlorocatechol <=> 5-Chloro-2-hydroxymuconic semialdehyde. 4-Chlorocatechol + Oxygen <=> 5-Chloro-2-hydroxymuconic semialdehyde (R05406, EC 1.13.11.2). Catalysed by catechol 2,3-dioxygenase: FAY30_11680; catechol 2,3-dioxygenase: FAY30_03115, FAY30_09750.
  D-Sorbitol <=> Sorbitol 6-phosphate. Protein N(pi)-phospho-L-histidine + D-Sorbitol <=> Protein histidine + Sorbitol 6-phosphate (R05820, EC 2.7.1.198). Catalysed by glucitol/sorbitol PTS system EIIA component: FAY30_21160; glucitol/sorbitol PTS system EIIB component: FAY30_21175; glucitol/sorbitol PTS system EIIC component: FAY30_21180.
  L-Allothreonine <=> Glycine. L-Allothreonine <=> Glycine + Acetaldehyde (R06171, EC 4.1.2.48). Catalysed by threonine aldolase: FAY30_11495.
  (R,R)-Tartaric acid <=> 2-Hydroxy-3-oxosuccinate. (R,R)-Tartaric acid + NAD+ <=> 2-Hydroxy-3-oxosuccinate + NADH + H+ (R06180, EC 1.1.1.93). Catalysed by tartrate dehydrogenase/decarboxylase / D-malate dehydrogenase: FAY30_02515, FAY30_11830.
  (R)-Lipoate <=> Lipoyl-AMP. ATP + (R)-Lipoate <=> Diphosphate + Lipoyl-AMP (R07770, EC 6.3.1.20). Catalysed by lipoate---protein ligase: FAY30_07250.
  N-Acetyl-D-galactosamine <=> N-Acetyl-D-galactosamine 6-phosphate. N-Acetyl-D-galactosamine + Protein N(pi)-phospho-L-histidine <=> N-Acetyl-D-galactosamine 6-phosphate + Protein histidine (R08366, EC 2.7.1.-). Catalysed by N-acetylgalactosamine PTS system EIIB component: FAY30_22285; N-acetylgalactosamine PTS system EIIC component: FAY30_22280.
  1D-chiro-Inositol <=> 1-Keto-D-chiro-inositol. 1D-chiro-Inositol + NAD+ <=> 1-Keto-D-chiro-inositol + NADH + H+ (R09951, EC 1.1.1.369). Catalysed by myo-inositol 2-dehydrogenase / D-chiro-inositol 1-dehydrogenase: FAY30_26865.
  Linamarin <=> Acetone cyanohydrin. Linamarin + H2O <=> Acetone cyanohydrin + beta-D-Glucose (R10040, EC 3.2.1.21). Catalysed by beta-glucosidase: FAY30_01810.
  (S)-2-Aminobutanoate <=> 2-Oxobutanoate. (S)-2-Aminobutanoate + 2-Oxoglutarate <=> 2-Oxobutanoate + L-Glutamate (R10991, EC 2.6.1.42). Catalysed by branched-chain amino acid aminotransferase: FAY30_03685, ilvE.
  (R)-Lipoate <=> Enzyme N6-(lipoyl)lysine. ATP + (R)-Lipoate + [Lipoyl-carrier protein]-L-lysine <=> Protein N6-(lipoyl)lysine + AMP + Diphosphate (R11143, EC 6.3.1.20). Catalysed by lipoate---protein ligase: FAY30_07250.
  Acyl-[acyl-carrier protein] <=> Acyl phosphate. Acyl-[acyl-carrier protein] + Orthophosphate <=> Acyl phosphate + Acyl-carrier protein (R12240, EC 2.3.1.274). Catalysed by phosphate acyltransferase: plsX (FAY30_09000).
  (R)-Lipoate <=> Lipoylprotein. ATP + (R)-Lipoate + Glycine cleavage system H <=> Lipoylprotein + AMP + Diphosphate (R12433, EC 6.3.1.20). Catalysed by lipoate---protein ligase: FAY30_07250.
  Dihydrolipoate <=> Dihydrolipoyl-AMP. ATP + Dihydrolipoate <=> Dihydrolipoyl-AMP + Diphosphate (R12434). Catalysed by lipoate---protein ligase: FAY30_07250.
  Daidzin <=> Daidzein. Daidzin + H2O <=> Daidzein + beta-D-Glucose (R13051, EC 3.2.1.21). Catalysed by beta-glucosidase: FAY30_01810.
  Acyl-[acyl-carrier protein] + Malonyl-[acyl-carrier protein] <=> 3-Oxoacyl-[acyl-carrier protein] + CO2 + Acyl-carrier protein (R02768, EC 2.3.1.179). Catalysed by 3-oxoacyl-[acyl-carrier-protein] synthase II: fabF.

Other genes on the map:
  atpB (FAY30_06920): F0F1 ATP synthase subunit A [K02108]
  atpB (FAY30_24945): F0F1 ATP synthase subunit A [K02108]
  FAY30_24935: F0F1 ATP synthase subunit B [K02109]
  atpE (FAY30_24940): F-type H+-transporting ATPase subunit c [K02110]
  FAY30_24925: F0F1 ATP synthase subunit alpha [K02111; EC 7.1.2.2, 7.2.2.1]
  atpD (FAY30_24915): F0F1 ATP synthase subunit beta [K02112; EC 7.1.2.2, 7.2.2.1]
  FAY30_24910: F0F1 ATP synthase subunit epsilon [K02114]
  FAY30_24920: F0F1 ATP synthase subunit gamma [K02115]
  FAY30_06165: cytochrome C [K02274; EC 7.1.1.9]
  ctaD (FAY30_08515): cytochrome c oxidase subunit I [K02274; EC 7.1.1.9]
  FAY30_14775: cytochrome C oxidase subunit I [K02274; EC 7.1.1.9]
  FAY30_15670: b(o/a)3-type cytochrome-c oxidase subunit 1 [K02274; EC 7.1.1.9]
  FAY30_06160: cytochrome C oxidase subunit II [K02275; EC 7.1.1.9]
  coxB (FAY30_08510): cytochrome c oxidase subunit II [K02275; EC 7.1.1.9]
  FAY30_14770: cytochrome c oxidase subunit II [K02275; EC 7.1.1.9]
  FAY30_15665: cytochrome B5 [K02275; EC 7.1.1.9]
  FAY30_08520: cytochrome (ubi)quinol oxidase subunit III [K02276; EC 7.1.1.9]
  ctaF (FAY30_08525): cytochrome c oxidase subunit IVB [K02277; EC 7.1.1.9]
  FAY30_26735: fucose isomerase [K02431; EC 5.1.3.29]
  nagB (FAY30_06610): glucosamine-6-phosphate deaminase [K02564; EC 3.5.99.6]
  FAY30_18535: penicillin-binding protein 1B [K03693]
  FAY30_10370: NAD(P)/FAD-dependent oxidoreductase [K03885; EC 1.6.5.9]
  FAY30_19725: NAD(P)/FAD-dependent oxidoreductase [K03885; EC 1.6.5.9]
  FAY30_19745: NAD(P)/FAD-dependent oxidoreductase [K03885; EC 1.6.5.9]
  FAY30_15930: ubiquinol-cytochrome c reductase iron-sulfur subunit [K03886; EC 7.1.1.8]
  qcrB (FAY30_15925): menaquinol-cytochrome c reductase cytochrome b subunit [K03887; EC 7.1.1.8]
  FAY30_15920: cytochrome C oxidase Cbb3 [K03888; EC 7.1.1.8]
  FAY30_15805: PBP1A family penicillin-binding protein [K05366; EC 2.4.99.28, 3.4.16.4]
  FAY30_00075: D-alanyl-D-alanine carboxypeptidase [K07258; EC 3.4.16.4]
  FAY30_14955: D-alanyl-D-alanine carboxypeptidase [K07258; EC 3.4.16.4]
  FAY30_16230: D-alanyl-D-alanine carboxypeptidase [K07258; EC 3.4.16.4]
  FAY30_16325: D-alanyl-D-alanine carboxypeptidase [K07258; EC 3.4.16.4]
  dacB (FAY30_14285): D-alanyl-D-alanine carboxypeptidase/D-alanyl-D-alanine-endopeptidase [K07259; EC 3.4.16.4, 3.4.21.-]
  FAY30_21025: D-alanyl-D-alanine carboxypeptidase family protein [K07260; EC 3.4.17.14]
  FAY30_08695: stage V sporulation protein D [K08384]
  FAY30_08115: pyridoxal phosphate-dependent aminotransferase [K08969; EC 2.6.1.117]
  FAY30_06995: PBP1A family penicillin-binding protein [K12555; EC 2.4.99.28, 3.4.16.4]
  FAY30_10730: PBP1A family penicillin-binding protein [K12555; EC 2.4.99.28, 3.4.16.4]
  FAY30_04095: DoxX family membrane protein [K16937; EC 1.8.5.2]
  FAY30_05210: DoxX family protein [K16937; EC 1.8.5.2]
  FAY30_05385: DoxX family protein [K16937; EC 1.8.5.2]
  FAY30_22745: DoxX family protein [K16937; EC 1.8.5.2]
  FAY30_25180: PBP1A family penicillin-binding protein [K21464; EC 2.4.99.28, 3.4.16.4]

Modules complete in this genome:
  Valine/isoleucine biosynthesis, pyruvate => valine / 2-oxobutanoate => isoleucine (M00019)
  Serine biosynthesis, glycerate-3P => serine (M00020)
  Cysteine biosynthesis, serine => cysteine (M00021)
  Shikimate pathway, phosphoenolpyruvate + erythrose-4P => chorismate (M00022)
  Tryptophan biosynthesis, chorismate => tryptophan (M00023)
  Riboflavin biosynthesis, plants and bacteria, GTP => riboflavin/FMN/FAD (M00125)
  Tetrahydrofolate biosynthesis, GTP => THF (M00126)
  C10-C20 isoprenoid biosynthesis, bacteria (M00364)
  Histidine biosynthesis, PRPP => histidine (M00026)
  Ornithine biosynthesis, glutamate => ornithine (M00028)
  Pyrimidine degradation, uracil => beta-alanine, thymine => 3-aminoisobutanoate (M00046)
  De novo purine biosynthesis, PRPP + glutamine => IMP (M00048)
  Adenine ribonucleotide biosynthesis, IMP => ADP,ATP (M00049)
  Guanine ribonucleotide biosynthesis, IMP => GDP,GTP (M00050)
  Pyrimidine ribonucleotide biosynthesis, UMP => UDP/UTP,CDP/CTP (M00052)
  Deoxyribonucleotide biosynthesis, ADP/GDP/CDP/UDP => dATP/dGTP/dCTP/dUTP (M00053)
  beta-Oxidation, acyl-CoA synthesis (M00086)
  Polyamine biosynthesis, arginine => agmatine => putrescine => spermidine (M00133)
  C1-unit interconversion, prokaryotes (M00140)
  Formaldehyde assimilation, ribulose monophosphate pathway (M00345)
  Histidine degradation, histidine => N-formiminoglutamate => glutamate (M00045)
  Citrate cycle, first carbon oxidation, oxaloacetate => 2-oxoglutarate (M00010)
  Citrate cycle, second carbon oxidation, 2-oxoglutarate => oxaloacetate (M00011)
  Glyoxylate cycle (M00012)
  Glycolysis, core module involving three-carbon compounds (M00002)
  Gluconeogenesis, oxaloacetate => fructose-6P (M00003)
  PRPP biosynthesis, ribose-5P => PRPP (M00005)
  Glycolysis (Embden-Meyerhof pathway), glucose => pyruvate (M00001)
  NAD biosynthesis, aspartate => quinolinate => NAD (M00115)
  Menaquinone biosynthesis, chorismate (+ polyprenyl-PP) => menaquinol (M00116)
  Pantothenate biosynthesis, valine/L-aspartate => pantothenate (M00119)
  Lysine biosynthesis, acetyl-DAP pathway, aspartate => lysine (M00525)
  Pentose phosphate pathway, non-oxidative phase, fructose-6P => ribose-5P (M00007)
  Proline biosynthesis, glutamate => proline (M00015)
  Methionine biosynthesis, aspartate => homoserine => methionine (M00017)
  Threonine biosynthesis, aspartate => homoserine => threonine (M00018)
  Coenzyme A biosynthesis, pantothenate => CoA (M00120)
  C5 isoprenoid biosynthesis, non-mevalonate pathway (M00096)
  Assimilatory sulfate reduction, sulfate => H2S (M00176)
  Cytochrome bc1 complex respiratory unit (M00151)
  Cytochrome c oxidase, prokaryotes (M00155)
  UDP-Glc biosynthesis, Glc => UDP-Glc (M00549)
  Glycine cleavage system (M00621)
  Galactose degradation, Leloir pathway, galactose => alpha-D-glucose-1P (M00632)
  Cytochrome aa3-600 menaquinol oxidase (M00416)
  Assimilatory nitrate reduction, nitrate => ammonia (M00531)
  UDP-Gal biosynthesis, Gal => UDP-Gal (M00554)
  Dissimilatory nitrate reduction, nitrate => ammonia (M00530)
  Isoleucine biosynthesis, threonine => 2-oxobutanoate => isoleucine (M00570)
  Galacturonate degradation, bacteria, galacturonate => pyruvate + glyceraldehyde-3P (M00631)
  F-type ATPase, prokaryotes and chloroplasts (M00157)
  Phosphate acetyltransferase-acetate kinase pathway, acetyl-CoA => acetate (M00579)
  Pentose phosphate pathway, archaea, fructose-6P => ribose-5P (M00580)
  Leucine biosynthesis, 2-oxoisovalerate => 2-oxoisocaproate (M00432)
  Fatty acid biosynthesis, initiation (M00082)
  Fatty acid biosynthesis, elongation (M00083)
  CAM (Crassulacean acid metabolism), dark (M00168)
  Pyruvate oxidation, pyruvate => acetyl-CoA (M00307)
  beta-Oxidation (M00087)
  Phosphatidylethanolamine (PE) biosynthesis, PA => PS => PE (M00093)
  Arginine biosynthesis, ornithine => arginine (M00844)
  Siroheme biosynthesis, glutamyl-tRNA => siroheme (M00846)
  dTDP-L-Rha biosynthesis, Glc-1P => dTDP-L-Rha (M00793)
  Glycogen biosynthesis, glucose-1P => glycogen/starch (M00854)
  Lipoic acid biosynthesis, animals and bacteria, octanoyl-ACP => dihydrolipoyl-H => dihydrolipoyl-E2 (M00883)
  Molybdenum cofactor biosynthesis, GTP => molybdenum cofactor (M00880)
  Proline degradation, proline => glutamate (M00970)
  Proline metabolism (M00972)
  Heme biosynthesis, bacteria, glutamyl-tRNA => coproporphyrin III => heme (M00926)
  UDP-GlcNAc biosynthesis, prokaryotes, Fru-6P => UDP-GlcNAc (M00909)
  Pyridoxal phosphate biosynthesis, R5P + glyceraldehyde-3P + glutamine => pyridoxal-P (M00916)
  Thiamine salvage pathway, HMP/HET => TMP (M00899)
  UDP-MurNAc biosynthesis, Fru-6P => UDP-MurNAc (M00995)
  PreQ1 biosynthesis, GTP => 7-Aminomethyl-7-deazaguanine (M00988)
  UDP-GlcA/GalA biosynthesis, UDP-Glc => UDP-GlcA => UDP-GalA (M00999)
  UDP-ManNAcA biosynthesis, UDP-GlcNAc => UDP-ManNAcA (M01014)

Related pathways:
  Glycolysis / Gluconeogenesis; Citrate cycle (TCA cycle); Pentose phosphate pathway; Pentose and glucuronate interconversions; Fructose and mannose metabolism; Galactose metabolism; Ascorbate and aldarate metabolism; Fatty acid biosynthesis; Fatty acid degradation; Ubiquinone and other terpenoid-quinone biosynthesis; Oxidative phosphorylation; Arginine biosynthesis; Purine metabolism; Pyrimidine metabolism; Alanine, aspartate and glutamate metabolism; Glycine, serine and threonine metabolism; Monobactam biosynthesis; Cysteine and methionine metabolism; Valine, leucine and isoleucine degradation; Valine, leucine and isoleucine biosynthesis; Lysine biosynthesis; Lysine degradation; Arginine and proline metabolism; Carbapenem biosynthesis; Histidine metabolism; Tyrosine metabolism; Phenylalanine metabolism; Benzoate degradation; Tryptophan metabolism; Phenylalanine, tyrosine and tryptophan biosynthesis; Novobiocin biosynthesis; beta-Alanine metabolism; Taurine and hypotaurine metabolism; Selenocompound metabolism; Cyanoamino acid metabolism; D-Amino acid metabolism; Glutathione metabolism; Starch and sucrose metabolism; Other glycan degradation; Amino sugar and nucleotide sugar metabolism; Streptomycin biosynthesis; Polyketide sugar unit biosynthesis; Acarbose and validamycin biosynthesis; O-Antigen nucleotide sugar biosynthesis; O-Antigen repeat unit biosynthesis; Exopolysaccharide biosynthesis; Peptidoglycan biosynthesis; Teichoic acid biosynthesis; Glycerolipid metabolism; Inositol phosphate metabolism; Glycerophospholipid metabolism; alpha-Linolenic acid metabolism; Sphingolipid metabolism; Pyruvate metabolism; Dioxin degradation; Xylene degradation; Polycyclic aromatic hydrocarbon degradation; Chloroalkane and chloroalkene degradation; Naphthalene degradation; Aminobenzoate degradation; Glyoxylate and dicarboxylate metabolism; Nitrotoluene degradation; Propanoate metabolism; Styrene degradation; Butanoate metabolism; C5-Branched dibasic acid metabolism; One carbon pool by folate; Methane metabolism; Carbon fixation by Calvin cycle; Other carbon fixation pathways; Thiamine metabolism; Riboflavin metabolism; Vitamin B6 metabolism; Nicotinate and nicotinamide metabolism; Pantothenate and CoA biosynthesis; Biotin metabolism; Lipoic acid metabolism; Folate biosynthesis; Porphyrin metabolism; Terpenoid backbone biosynthesis; Limonene degradation; Pinene, camphor and geraniol degradation; Nitrogen metabolism; Sulfur metabolism; Degradation of flavonoids; Biosynthesis of various plant secondary metabolites; Biosynthesis of unsaturated fatty acids
